Path2Models BMID000000140361: Pyruvate metabolism
Organism: Leptospira interrogans serogroup Icterohaemorrhagiae serovar copenhageni (strain Fiocruz L1-130)
35 reactions and 43 genes.
The model assigns no subsystems; reactions are grouped by the KEGG pathway of their KEGG reaction, so a group may be only a fragment of its pathway. Arrows are two-way because the pipeline did not curate directions.

reaction | equation | compartment | EC | gene rule | PMID
Acetyl-CoA:acetyl-CoA C-acetyltransferase | CoA + acetoacetyl-CoA(4-) ⇌ 2 acetyl-CoA(4-) | intracellular | 2.3.1.16, 2.3.1.9 | LIC_RS02070 [LIC10396] or LIC_RS05035 [LIC10974] or LIC_RS16980 [LIC13301] | -
acetyl-CoA:3-methyl-2-oxobutanoate C-acetyltransferase (thioester-hydrolysing, carboxymethyl-forming) | H2O + acetyl-CoA(4-) + 3-methyl-2-oxobutanoate ⇌ H(+) + CoA + (2S)-2-isopropylmalate(2-) | intracellular | 2.3.3.13, 4.1.3.12 | leuA2 [LIC10409] or LIC_RS08810 [LIC11726] or MetaCyc_GHQI_408_MONOMER or MetaCyc_GHQI_1594_MONOMER or MetaCyc_GHQI_1720_MONOMER | -
acetyl adenylate:CoA acetyltransferase | H(+) + AMP + acetyl-CoA(4-) ⇌ CoA + acetyl AMP | intracellular | 6.2.1.1 | acs [LIC13404] | -
ATP:acetate adenylyltransferase | H(+) + acetate + ATP ⇌ diphosphate(3-) + acetyl AMP | intracellular | 6.2.1.1 | acs [LIC13404] | -
Acetyl-CoA:formate C-acetyltransferase | CoA + pyruvate ⇌ acetyl-CoA(4-) + formate | intracellular | 1.97.1.4, 2.3.1.54 | lpdA [LIC11159] or LIC_RS09195 [LIC11803] or pdhA [LIC11897] or LIC_RS09675 [LIC11898] or lpdA [LIC12475] | -
pyruvate:ferredoxin 2-oxidoreductase (CoA-acetylating) | H(+) + CO(2) + reduced ferredoxin + acetyl-CoA(4-) ⇌ CoA + oxidized ferredoxin + pyruvate | intracellular | 1.2.7.-, 1.2.7.1 | lpdA [LIC11159] or LIC_RS09195 [LIC11803] or pdhA [LIC11897] or LIC_RS09675 [LIC11898] or lpdA [LIC12475] | -
pyruvate:thiamin diphosphate acetaldehydetransferase (decarboxylating) | H(+) + H(+) + pyruvate + Thiamine diphosphate ⇌ CO(2) + 2-Hydroxyethyl-ThPP | intracellular | 1.2.4.1, 2.2.1.6, 4.1.1.1 | pdhA [LIC11897] or LIC_RS09675 [LIC11898] or ilvB [LIC11409] or ilvN [LIC11410] or ilvB [LIC12764] or lpdA [LIC11159] or LIC_RS09195 [LIC11803] or lpdA [LIC12475] or MetaCyc_GHQI_1894_MONOMER | -
R03270 | H(+) + [Dihydrolipoyllysine-residue acetyltransferase] S-acetyldihydrolipoyllysine + Thiamine diphosphate ⇌ 2-Hydroxyethyl-ThPP + Enzyme N6-(lipoyl)lysine | intracellular | 1.2.4.1 | pdhA [LIC11897] or LIC_RS09675 [LIC11898] or lpdA [LIC11159] or LIC_RS09195 [LIC11803] or lpdA [LIC12475] | -
enzyme N6-(dihydrolipoyl)lysine:NAD+ oxidoreductase | H(+) + NADH(2-) + Enzyme N6-(lipoyl)lysine ⇌ dihydrolipoylprotein + NAD(+) | intracellular | 1.8.1.4 | lpdA [LIC11159] or LIC_RS09195 [LIC11803] or lpdA [LIC12475] or LIC_RS12655 [LIC12474] or odhB [LIC12476] or pdhA [LIC11897] or LIC_RS09675 [LIC11898] | -
acetyl-CoA:enzyme N6-(dihydrolipoyl)lysine S-acetyltransferase | dihydrolipoylprotein + acetyl-CoA(4-) ⇌ CoA + [Dihydrolipoyllysine-residue acetyltransferase] S-acetyldihydrolipoyllysine | intracellular | 2.3.1.12 | lpdA [LIC11159] or LIC_RS09195 [LIC11803] or pdhA [LIC11897] or LIC_RS09675 [LIC11898] or lpdA [LIC12475] | -
Acetaldehyde:NAD+ oxidoreductase | H2O + acetaldehyde + NAD(+) ⇌ 2 H(+) + NADH(2-) + acetate | intracellular | 1.17.1.4, 1.2.1.18, 1.2.1.19, 1.2.1.21, 1.2.1.22, 1.2.1.24, 1.2.1.28, 1.2.1.3, 1.2.1.31, 1.2.1.32, 1.2.1.36, 1.2.1.39, 1.2.1.41, 1.2.1.46, 1.2.1.47, 1.2.1.48, 1.2.1.5, 1.2.1.69, 1.2.1.8, 1.5.1.12 | LIC_RS14170 [LIC12761] or MetaCyc_GHQI_2753_MONOMER | -
Acetaldehyde:NADP+ oxidoreductase | H2O + NADP(+) + acetaldehyde ⇌ 2 H(+) + acetate + NADPH | intracellular | 1.2.1.3, 1.2.1.4, 1.2.1.5 | LIC_RS14170 [LIC12761] | -
Acetyl phosphate phosphohydrolase | H2O + acetyl phosphate(2-) ⇌ H(+) + acetate + phosphate | intracellular | 3.6.1.7 | LIC_RS16350 [LIC13178] | -
Acetate:CoA ligase (ADP-forming) | CoA + acetate + ATP ⇌ acetyl-CoA(4-) + ADP + phosphate | intracellular | 6.2.1.13 | acs [LIC13404] or MetaCyc_GHQI_3395_MONOMER | -
acetyl-CoA:glyoxylate C-acetyltransferase (thioester-hydrolysing, carboxymethyl-forming) | H2O + acetyl-CoA(4-) + glyoxylate ⇌ H(+) + CoA + (S)-malate | intracellular | 2.3.3.9, 4.1.3.2 | - | -
(S)-malate hydro-lyase (fumarate-forming) | H2O + fumarate(2-) ⇌ (S)-malate | intracellular | 4.2.1.2 | fumC [LIC10162] or MetaCyc_GHQI_161_MONOMER | -
(S)-malate:NAD+ oxidoreductase | H(+) + NADH(2-) + oxaloacetate ⇌ NAD(+) + (S)-malate | intracellular | 1.1.1.299, 1.1.1.37, 1.1.1.38 | LIC_RS09090 [LIC11781] or MetaCyc_GHQI_1777_MONOMER | -
(S)-Malate:NADP+ oxidoreductase(oxaloacetate-decarboxylating) | CO(2) + pyruvate + NADPH ⇌ NADP(+) + (S)-malate | intracellular | 1.1.1.38, 1.1.1.39, 1.1.1.40, 4.1.1.3 | LIC_RS00820 [LIC10160] or MetaCyc_GHQI_159_MONOMER | -
(S)-malate:NAD+ oxidoreductase (decarboxylating) | NAD(+) + (S)-malate ⇌ NADH(2-) + CO(2) + pyruvate | intracellular | 1.1.1.38, 1.1.1.39, 1.1.1.40, 4.1.1.3 | LIC_RS00820 [LIC10160] or MetaCyc_GHQI_159_MONOMER | -
ATP:oxaloacetate carboxy-lyase (transphosphorylating;phosphoenolpyruvate-forming) | CO(2) + ADP + phosphoenolpyruvate ⇌ ATP + oxaloacetate | intracellular | 4.1.1.49 | pckA [LIC10216] or MetaCyc_GHQI_216_MONOMER | -
phosphate:oxaloacetate carboxy-lyase (adding phosphate;phosphoenolpyruvate-forming) | H(+) + oxaloacetate + phosphate ⇌ CO(2) + H2O + phosphoenolpyruvate | intracellular | 4.1.1.31 | pckA [LIC10216] | -
GTP:oxaloacetate carboxy-lyase (adding GTP;phosphoenolpyruvate-forming) | H(+) + oxaloacetate + GTP ⇌ CO(2) + GDP(2-) + phosphoenolpyruvate | intracellular | 4.1.1.32 | pckA [LIC10216] | -
ITP:oxaloacetate carboxy-lyase (adding ITP; phosphoenolpyruvate-forming) | H(+) + CO(2) + phosphoenolpyruvate + IDP ⇌ ITP(3-) + oxaloacetate | intracellular | 4.1.1.32, 4.1.1.49 | pckA [LIC10216] | -
(S)-malate:NADP+ oxidoreductase | H(+) + oxaloacetate + NADPH ⇌ NADP(+) + (S)-malate | intracellular | 1.1.1.299, 1.1.1.82 | LIC_RS09090 [LIC11781] | -
Pyruvate:carbon-dioxide ligase (ADP-forming) | pyruvate + ATP + bicarbonate ⇌ H(+) + oxaloacetate + ADP + phosphate | intracellular | 6.4.1.1 | MetaCyc_GHQI_1276_MONOMER | -
ATP:pyruvate 2-O-phosphotransferase | pyruvate + ATP ⇌ H(+) + ADP + phosphoenolpyruvate | intracellular | 2.7.1.40 | pyk [LIC11132] or pyk [LIC20264] or LIC_RS17115 [LIC13326] or MetaCyc_GHQI_3750_MONOMER or MetaCyc_GHQI_1131_MONOMER | -
NTP:pyruvate O2-phosphotransferase | pyruvate + ribonucleoside triphosphate ⇌ ribonucleoside diphosphate + phosphoenolpyruvate | intracellular | 2.7.1.40 | pyk [LIC11132] or pyk [LIC20264] | -
ATP:pyruvate,water phosphotransferase | H2O + pyruvate + ATP ⇌ 2 H(+) + AMP + phosphoenolpyruvate + phosphate | intracellular | 2.7.9.2 | pyk [LIC11132] or pyk [LIC20264] | -
(R)-Lactate:NAD+ oxidoreductase | H(+) + NADH(2-) + pyruvate ⇌ (R)-lactate + NAD(+) | intracellular | 1.1.1.28 | MetaCyc_GHQI_2146_MONOMER | -
(R)-S-Lactoylglutathione hydrolase | H(+) + (R)-lactate + glutathione ⇌ (R)-S-lactoylglutathionate(1-) + H2O | intracellular | 3.1.2.6 | - | -
(R)-S-Lactoylglutathione methylglyoxal-lyase (isomerizing) | methylglyoxal + glutathione ⇌ (R)-S-lactoylglutathionate(1-) | intracellular | 4.4.1.5 | LIC_RS11905 [LIC12328] or MetaCyc_GHQI_69_MONOMER or MetaCyc_GHQI_2322_MONOMER | -
acetaldehyde:NAD+ oxidoreductase (CoA-acetylating) | H(+) + NADH(2-) + acetyl-CoA(4-) ⇌ CoA + acetaldehyde + NAD(+) | intracellular | 1.2.1.10 | MetaCyc_GHQI_2753_MONOMER | -
acetyl-CoA:phosphate acetyltransferase | CoA + acetyl phosphate(2-) ⇌ acetyl-CoA(4-) + phosphate | intracellular | 2.3.1.8 | - | -
ATP:acetate phosphotransferase | acetyl phosphate(2-) + ADP ⇌ acetate + ATP | intracellular | 2.7.2.1, 2.7.2.15 | MetaCyc_GHQI_3404_MONOMER | -
Succinate:ubiquinone oxidoreductase | succinate(2-) + Ubiquinone ⇌ Ubiquinol + fumarate(2-) | intracellular | 1.3.5.1 | LIC_RS10215 [LIC12001] or LIC_RS10220 [LIC12002] or LIC_RS10225 [LIC12003] | -